Transport, Inner Membrane in an organism or community that the file does not name
Subsystem of Acacae.tcds.top4.gramPosN.cim8.manual (NoraBeier/cAAMsGEMs_of_SIHUMIx), a genome-scale metabolic model of an organism or community that the file does not name. It holds 103 reactions and 42 genes.
The model file names no subsystems; reactions are grouped by the subsystem or pathway that their identifiers have in BiGG, VMH, KEGG or MetaCyc, so a group may be only a fragment of its pathway.

1. 1,2 diacylglycerol transport via flipping (periplasm to cytoplasm, n-C12:0) (12DGR120tipp)
   1,2-Diacyl-sn-glycerol (didodecanoyl, n-C12:0) [periplasm] => 1,2-Diacyl-sn-glycerol (didodecanoyl, n-C12:0) [cytosol]
   MetaNetX MNXR94675

2. 1,2 diacylglycerol transport via flipping (periplasm to cytoplasm, n-C14:0) (12DGR140tipp)
   1,2-Diacyl-sn-glycerol (ditetradecanoyl, n-C14:0) [periplasm] => 1,2-Diacyl-sn-glycerol (ditetradecanoyl, n-C14:0) [cytosol]
   MetaNetX MNXR94676

3. 1,2 diacylglycerol transport via flipping (periplasm to cytoplasm, n-C14:1) (12DGR141tipp)
   1,2-Diacyl-sn-glycerol (ditetradec-7-enoyl, n-C14:1) [periplasm] => 1,2-Diacyl-sn-glycerol (ditetradec-7-enoyl, n-C14:1) [cytosol]
   MetaNetX MNXR94677

4. 1,2 diacylglycerol transport via flipping (periplasm to cytoplasm, n-C16:0) (12DGR160tipp)
   1,2-Diacyl-sn-glycerol (dihexadecanoyl, n-C16:0) [periplasm] => 1,2-Diacyl-sn-glycerol (dihexadecanoyl, n-C16:0) [cytosol]
   MetaNetX MNXR94678

5. 1,2 diacylglycerol transport via flipping (periplasm to cytoplasm, n-C16:1) (12DGR161tipp)
   1,2-Diacyl-sn-glycerol (dihexadec-9-enoyl, n-C16:1) [periplasm] => 1,2-Diacyl-sn-glycerol (dihexadec-9-enoyl, n-C16:1) [cytosol]
   MetaNetX MNXR94679

6. 1,2 diacylglycerol transport via flipping (periplasm to cytoplasm, n-C18:0) (12DGR180tipp)
   1,2-Diacyl-sn-glycerol (dioctadecanoyl, n-C18:0) [periplasm] => 1,2-Diacyl-sn-glycerol (dioctadecanoyl, n-C18:0) [cytosol]
   MetaNetX MNXR94680

7. 1,2 diacylglycerol transport via flipping (periplasm to cytoplasm, n-C18:1) (12DGR181tipp)
   1,2-Diacyl-sn-glycerol (dioctadec-11-enoyl, n-C18:1) [periplasm] => 1,2-Diacyl-sn-glycerol (dioctadec-11-enoyl, n-C18:1) [cytosol]
   MetaNetX MNXR94681

8. 2 5 diketo D gluconate transport via proton symport  reversible  periplasm (25DKGLCNt2rpp)
   2,5-diketo-D-gluconate [periplasm] + H+ [periplasm] => 2,5-diketo-D-gluconate [cytosol] + H+ [cytosol]

9. 2-Acyl-sn-glycero-3-phosphoethanolamine (n-C12:0) transporter via facilitated diffusion (periplasm) (2AGPE120tipp)
   2-Acyl-sn-glycero-3-phosphoethanolamine (n-C12:0) [periplasm] => 2-Acyl-sn-glycero-3-phosphoethanolamine (n-C12:0) [cytosol]
   MetaNetX MNXR94750

10. 2-Acyl-sn-glycero-3-phosphoethanolamine (n-C14:1) transporter via facilitated diffusion (periplasm) (2AGPE141tipp)
   2-Acyl-sn-glycero-3-phosphoethanolamine (n-C14:1) [periplasm] => 2-Acyl-sn-glycero-3-phosphoethanolamine (n-C14:1) [cytosol]
   MetaNetX MNXR94752

11. 2-Acyl-sn-glycero-3-phosphoethanolamine (n-C16:0) transporter via facilitated diffusion (periplasm) (2AGPE160tipp)
   2-Acyl-sn-glycero-3-phosphoethanolamine (n-C16:0) [periplasm] => 2-Acyl-sn-glycero-3-phosphoethanolamine (n-C16:0) [cytosol]
   MetaNetX MNXR94753

12. 2-Acyl-sn-glycero-3-phosphoethanolamine (n-C16:1) transporter via facilitated diffusion (periplasm) (2AGPE161tipp)
   2-Acyl-sn-glycero-3-phosphoethanolamine (n-C16:1) [periplasm] => 2-Acyl-sn-glycero-3-phosphoethanolamine (n-C16:1) [cytosol]
   MetaNetX MNXR94754

13. 2-Acyl-sn-glycero-3-phosphoethanolamine (n-C18:0) transporter via facilitated diffusion (periplasm) (2AGPE180tipp)
   2-Acyl-sn-glycero-3-phosphoethanolamine (n-C18:0) [periplasm] => 2-Acyl-sn-glycero-3-phosphoethanolamine (n-C18:0) [cytosol]
   MetaNetX MNXR94755

14. 2-Acyl-sn-glycero-3-phosphoglycerol (n-C12:0) transporter via facilitated diffusion (periplasm) (2AGPG120tipp)
   2-Acyl-sn-glycero-3-phosphoglycerol (n-C12:0) [periplasm] => 2-Acyl-sn-glycero-3-phosphoglycerol (n-C12:0) [cytosol]
   MetaNetX MNXR94764

15. 2-Acyl-sn-glycero-3-phosphoglycerol (n-C14:0) transporter via facilitated diffusion (periplasm) (2AGPG140tipp)
   2-Acyl-sn-glycero-3-phosphoglycerol (n-C14:0) [periplasm] => 2-Acyl-sn-glycero-3-phosphoglycerol (n-C14:0) [cytosol]
   MetaNetX MNXR94765

16. 2-Acyl-sn-glycero-3-phosphoglycerol (n-C14:1) transporter via facilitated diffusion (periplasm) (2AGPG141tipp)
   2-Acyl-sn-glycero-3-phosphoglycerol (n-C14:1) [periplasm] => 2-Acyl-sn-glycero-3-phosphoglycerol (n-C14:1) [cytosol]
   MetaNetX MNXR94766

17. 2-Acyl-sn-glycero-3-phosphoglycerol (n-C16:0) transporter via facilitated diffusion (periplasm) (2AGPG160tipp)
   2-Acyl-sn-glycero-3-phosphoglycerol (n-C16:0) [periplasm] => 2-Acyl-sn-glycero-3-phosphoglycerol (n-C16:0) [cytosol]
   MetaNetX MNXR94767

18. 2-Acyl-sn-glycero-3-phosphoglycerol (n-C16:1) transporter via facilitated diffusion (periplasm) (2AGPG161tipp)
   2-Acyl-sn-glycero-3-phosphoglycerol (n-C16:1) [periplasm] => 2-Acyl-sn-glycero-3-phosphoglycerol (n-C16:1) [cytosol]
   MetaNetX MNXR94768

19. 2-Acyl-sn-glycero-3-phosphoglycerol (n-C18:0) transporter via facilitated diffusion (periplasm) (2AGPG180tipp)
   2-Acyl-sn-glycero-3-phosphoglycerol (n-C18:0) [periplasm] => 2-Acyl-sn-glycero-3-phosphoglycerol (n-C18:0) [cytosol]
   MetaNetX MNXR94769

20. 2-Acyl-sn-glycero-3-phosphoglycerol (n-C18:1) transporter via facilitated diffusion (periplasm) (2AGPG181tipp)
   2-Acyl-sn-glycero-3-phosphoglycerol (n-C18:1) [periplasm] => 2-Acyl-sn-glycero-3-phosphoglycerol (n-C18:1) [cytosol]
   MetaNetX MNXR94770

21. Acetaldehyde reversible transport (periplasm) (ACALDtpp)
   Acetaldehyde [periplasm] <=> Acetaldehyde [cytosol]
   Genes: none (spontaneous)
   MetaNetX MNXR95212

22. N-Acetyl-D-glucosamine transport via PEP:Pyr PTS  (periplasm) (ACGAptspp)
   N-Acetyl-D-glucosamine [periplasm] + Phosphoenolpyruvate [cytosol] => N-Acetyl-D-glucosamine 6-phosphate [cytosol] + Pyruvate [cytosol]
   Genes: lcl_CP036345_1_prot_QMW71742_1_2119 or lcl_CP036345_1_prot_QMW72610_1_3066
   MetaNetX MNXR95253

23. Adenine transport via proton symport (reversible) (periplasm) (ADEt2rpp)
   Adenine [periplasm] + H+ [periplasm] => Adenine [cytosol] + H+ [cytosol]
   Genes: lcl_CP036345_1_prot_QMW72269_1_2690
   Rhea 28719, 28720; MetaNetX MNXR95446

24. L-arginine transport via ABC system (periplasm) (ARGabcpp), EC 3.6.3.21
   L-Arginine [periplasm] + ATP [cytosol] + H2O [cytosol] => ADP [cytosol] + L-Arginine [cytosol] + H+ [cytosol] + Phosphate [cytosol]
   Genes: lcl_CP036345_1_prot_QMW70536_1_826
   Rhea 29879, 29880; MetaNetX MNXR95952

25. Arsenate reversible transport via symport (periplasm) (ASO4rt2rpp)
   Arsenate [periplasm] + H+ [periplasm] => Arsenate [cytosol] + H+ [cytosol]
   MetaNetX MNXR96074

26. Transport of (r)-3-hydroxybutanoate [extraorganism-cytosol](passive) (BHBtpp)
   (R)-3-Hydroxybutanoate [periplasm] + H+ [periplasm] => (R)-3-Hydroxybutanoate [cytosol] + H+ [cytosol]
   Genes: lcl_CP036345_1_prot_QMW70158_1_417
   MetaNetX MNXR96249

27. R 3 Hydroxy acid transport diffusion C40   periplasm (RHA40tpp)
   (R)-3-Hydroxybutanoate [periplasm] <=> (R)-3-Hydroxybutanoate [cytosol]

28. Lysine/Cadaverine antiporter (periplasm) (CADVtpp)
   1,5-Diaminopentane [cytosol] + H+ [periplasm] + L-Lysine [periplasm] => 1,5-Diaminopentane [periplasm] + H+ [cytosol] + L-Lysine [cytosol]
   Genes: lcl_CP036345_1_prot_QMW72804_1_3276
   MetaNetX MNXR96445

29. Cadmium (Cd+2) transport out via proton antiport (periplasm) (CD2t4pp)
   Cadmium [cytosol] + H+ [periplasm] + Potassium [periplasm] => Cadmium [periplasm] + H+ [cytosol] + Potassium [cytosol]
   Genes: lcl_CP036345_1_prot_QMW70707_1_1007
   MetaNetX MNXR96498

30. Cellobiose transport via PEPPyr PTS (CELBpts)
   Cellobiose [extracellular space] + Phosphoenolpyruvate [cytosol] => 6-Phospho-beta-D-glucosyl-(1,4)-D-glucose [cytosol] + Pyruvate [cytosol]
   Genes: lcl_CP036345_1_prot_QMW70837_1_1152 or lcl_CP036345_1_prot_QMW72610_1_3066 or (lcl_CP036345_1_prot_QMW71021_1_1346 and lcl_CP036345_1_prot_QMW71036_1_1361)
   MetaNetX MNXR96586

31. CO2 transporter via diffusion (periplasm) (CO2tpp)
   CO2 [periplasm] <=> CO2 [cytosol]
   Genes: none (spontaneous)
   MetaNetX MNXR96810

32. Cobalt transport out via proton antiporter (periplasm) (COBALTt4pp)
   Co2+ [cytosol] + H+ [periplasm] + Potassium [periplasm] => Co2+ [periplasm] + H+ [cytosol] + Potassium [cytosol]
   Genes: lcl_CP036345_1_prot_QMW70707_1_1007
   MetaNetX MNXR96822

33. Copper transport via ABC system (periplasm) (CUabcpp), EC 3.6.3.4
   ATP [cytosol] + Copper [periplasm] + H2O [cytosol] => ADP [cytosol] + Copper [cytosol] + H+ [cytosol] + Phosphate [cytosol]
   Genes: lcl_CP036345_1_prot_QMW71320_1_1672 and lcl_CP036345_1_prot_QMW71322_1_1674
   Rhea 10376, 10377; MetaNetX MNXR96952

34. Ethanol reversible transport via diffusion (periplasm) (ETOHtrpp)
   Ethanol [periplasm] <=> Ethanol [cytosol]
   Genes: none (spontaneous)
   Rhea 35267, 35268; MetaNetX MNXR97980

35. Iron(II) transport out via antiport (periplasm) (FE2t4pp)
   Fe2+ [cytosol] + H+ [periplasm] + Potassium [periplasm] => Fe2+ [periplasm] + H+ [cytosol] + Potassium [cytosol]
   Genes: lcl_CP036345_1_prot_QMW70707_1_1007
   MetaNetX MNXR99507

36. Fructose transport via PEP:Pyr PTS (f6p generating) (periplasm) (FRUpts2pp)
   D-Fructose [periplasm] + Phosphoenolpyruvate [cytosol] => D-Fructose 6-phosphate [cytosol] + Pyruvate [cytosol]
   Genes: (lcl_CP036345_1_prot_QMW70818_1_1133 and lcl_CP036345_1_prot_QMW70819_1_1134 and lcl_CP036345_1_prot_QMW70820_1_1135) or (lcl_CP036345_1_prot_QMW70818_1_1133 and lcl_CP036345_1_prot_QMW70819_1_1134 and lcl_CP036345_1_prot_QMW70820_1_1135 and lcl_CP036345_1_prot_QMW72610_1_3066)
   MetaNetX MNXR99662

37. D-fructose transport via PEP:Pyr PTS (periplasm) (FRUptspp)
   D-Fructose [periplasm] + Phosphoenolpyruvate [cytosol] => D-Fructose 1-phosphate [cytosol] + Pyruvate [cytosol]
   Genes: lcl_CP036345_1_prot_QMW72055_1_2454 or lcl_CP036345_1_prot_QMW72610_1_3066
   MetaNetX MNXR99661

38. D-galactose transport via ABC system (periplasm) (GALabcpp), EC 3.6.3.17
   ATP [cytosol] + D-Galactose [periplasm] + H2O [cytosol] => ADP [cytosol] + D-Galactose [cytosol] + H+ [cytosol] + Phosphate [cytosol]
   Genes: lcl_CP036345_1_prot_QMW73018_1_1199
   MetaNetX MNXR100023

39. D-glucuronate transport via proton symport, reversible (periplasm) (GLCURt2rpp)
   D-Glucuronate [periplasm] + H+ [periplasm] => D-Glucuronate [cytosol] + H+ [cytosol]
   Genes: lcl_CP036345_1_prot_QMW71564_1_1929
   Rhea 28955, 28956; MetaNetX MNXR100234

40. D-glucose transport via ABC system (periplasm) (GLCabcpp), EC 3.6.3.17
   ATP [cytosol] + D-Glucose [periplasm] + H2O [cytosol] => ADP [cytosol] + D-Glucose [cytosol] + H+ [cytosol] + Phosphate [cytosol]
   Genes: lcl_CP036345_1_prot_QMW73018_1_1199
   MetaNetX MNXR100236

41. D-glucose transport via PEP:Pyr PTS (periplasm) (GLCptspp)
   D-Glucose [periplasm] + Phosphoenolpyruvate [cytosol] => D-Glucose 6-phosphate [cytosol] + Pyruvate [cytosol]
   Genes: lcl_CP036345_1_prot_QMW72610_1_3066 or (lcl_CP036345_1_prot_QMW70818_1_1133 and lcl_CP036345_1_prot_QMW70819_1_1134 and lcl_CP036345_1_prot_QMW70820_1_1135) or (lcl_CP036345_1_prot_QMW70818_1_1133 and lcl_CP036345_1_prot_QMW70819_1_1134 and lcl_CP036345_1_prot_QMW70820_1_1135 and lcl_CP036345_1_prot_QMW72610_1_3066)
   MetaNetX MNXR100237

42. Glycerol transport via channel (periplasm) (GLYCtpp)
   Glycerol [cytosol] <=> Glycerol [periplasm]
   Genes: none (spontaneous)
   Rhea 29675, 29676; MetaNetX MNXR100343

43. Guanine transport in via proton symport (periplasm) (GUAt2pp)
   Guanine [periplasm] + H+ [periplasm] => Guanine [cytosol] + H+ [cytosol]
   Genes: lcl_CP036345_1_prot_QMW72269_1_2690
   MetaNetX MNXR100466

44. H2O transport via diffusion (periplasm) (H2Otpp)
   H2O [periplasm] <=> H2O [cytosol]
   Genes: none (spontaneous)
   Rhea 29667, 29668; MetaNetX MNXR98641

45. L-histidine transport via ABC system (periplasm) (HISabcpp), EC 3.6.3.21
   ATP [cytosol] + H2O [cytosol] + L-Histidine [periplasm] => ADP [cytosol] + H+ [cytosol] + L-Histidine [cytosol] + Phosphate [cytosol]
   Genes: lcl_CP036345_1_prot_QMW70536_1_826
   Rhea 29891, 29892; MetaNetX MNXR100644

46. H+/K+ gastric/non-gastric P-ATPase and ABC ATPase (periplasm) (HKtpp), EC 3.6.3.10, 3.6.3.12
   ATP [cytosol] + H2O [cytosol] + Potassium [periplasm] => ADP [cytosol] + H+ [periplasm] + Potassium [cytosol] + Phosphate [cytosol]
   Genes: lcl_CP036345_1_prot_QMW72215_1_2632
   Rhea 16777, 16778; MetaNetX MNXR100657

47. Hypoxanthine transport in via proton symport (periplasm) (HXANt2pp)
   H+ [periplasm] + Hypoxanthine [periplasm] => H+ [cytosol] + Hypoxanthine [cytosol]
   Genes: lcl_CP036345_1_prot_QMW72269_1_2690
   MetaNetX MNXR100748

48. L-lysine transport via ABC system (periplasm) (LYSabcpp), EC 3.6.3.21
   ATP [cytosol] + H2O [cytosol] + L-Lysine [periplasm] => ADP [cytosol] + H+ [cytosol] + L-Lysine [cytosol] + Phosphate [cytosol]
   Genes: lcl_CP036345_1_prot_QMW70536_1_826
   Rhea 29887, 29888; MetaNetX MNXR101265

49. Maltose transport via PEP:Pyr PTS (periplasm) (MALTptspp)
   Maltose [periplasm] + Phosphoenolpyruvate [cytosol] => Maltose 6'-phosphate [cytosol] + Pyruvate [cytosol]
   Genes: lcl_CP036345_1_prot_QMW72610_1_3066
   MetaNetX MNXR101363

50. D-mannose transport via PEP:Pyr PTS (periplasm) (MANptspp)
   D-Mannose [periplasm] + Phosphoenolpyruvate [cytosol] => D-Mannose 6-phosphate [cytosol] + Pyruvate [cytosol]
   Genes: (lcl_CP036345_1_prot_QMW70818_1_1133 and lcl_CP036345_1_prot_QMW70819_1_1134 and lcl_CP036345_1_prot_QMW70820_1_1135) or (lcl_CP036345_1_prot_QMW70818_1_1133 and lcl_CP036345_1_prot_QMW70819_1_1134 and lcl_CP036345_1_prot_QMW70820_1_1135 and lcl_CP036345_1_prot_QMW72610_1_3066)
   MetaNetX MNXR101401

51. Melibiose transport in via symport (periplasm) (MELIBt2pp)
   H+ [periplasm] + Melibiose [periplasm] => H+ [cytosol] + Melibiose [cytosol]
   Genes: lcl_CP036345_1_prot_QMW71690_1_2064 or lcl_CP036345_1_prot_QMW72143_1_2550
   MetaNetX MNXR138587

52. Methanol reversible transport via diffusion (periplasm) (MEOHtrpp)
   Methanol [periplasm] <=> Methanol [cytosol]
   Genes: none (spontaneous)
   Rhea 34871, 34872; MetaNetX MNXR101464

53. L-methionine transport via ABC system (periplasm) (METabcpp)
   ATP [cytosol] + H2O [cytosol] + L-Methionine [periplasm] => ADP [cytosol] + H+ [cytosol] + L-Methionine [cytosol] + Phosphate [cytosol]
   Genes: lcl_CP036345_1_prot_QMW72125_1_2531 or (lcl_CP036345_1_prot_QMW69787_1_21 and lcl_CP036345_1_prot_QMW72124_1_2530) or (lcl_CP036345_1_prot_QMW72125_1_2531 and lcl_CP036345_1_prot_QMW72126_1_2532)
   Rhea 29779, 29780; MetaNetX MNXR101489

54. Manganese transport in via permease (no H+) (MN2tipp)
   Manganese [cytosol] => Manganese [periplasm]
   Genes: lcl_CP036345_1_prot_QMW71848_1_2232

55. Mannitol transport via PEP:Pyr PTS (periplasm) (MNLptspp)
   D-Mannitol [periplasm] + Phosphoenolpyruvate [cytosol] => D-Mannitol 1-phosphate [cytosol] + Pyruvate [cytosol]
   Genes: lcl_CP036345_1_prot_QMW70560_1_851 or (lcl_CP036345_1_prot_QMW70351_1_626 and lcl_CP036345_1_prot_QMW72610_1_3066) or (lcl_CP036345_1_prot_QMW70560_1_851 and lcl_CP036345_1_prot_QMW72610_1_3066) or (lcl_CP036345_1_prot_QMW69967_1_213 and lcl_CP036345_1_prot_QMW70996_1_1320 and lcl_CP036345_1_prot_QMW72610_1_3066)
   MetaNetX MNXR101677

56. Nickel transport out via antiport (periplasm) (NI2t4pp)
   H+ [periplasm] + Potassium [periplasm] + Nickel [cytosol] => H+ [cytosol] + Potassium [cytosol] + Nickel [periplasm]
   Genes: lcl_CP036345_1_prot_QMW70707_1_1007
   MetaNetX MNXR101957

57. Ornithine transport via ABC system (periplasm) (ORNabcpp), EC 3.6.3.21
   ATP [cytosol] + H2O [cytosol] + Ornithine [periplasm] => ADP [cytosol] + H+ [cytosol] + Ornithine [cytosol] + Phosphate [cytosol]
   Genes: lcl_CP036345_1_prot_QMW70536_1_826
   Rhea 29883, 29884; MetaNetX MNXR102222

58. Phosphatidate transport via ABC system (n-C12:0, periplasm) (PA120abcpp)
   ATP [cytosol] + H2O [cytosol] + 1,2-didodecanoyl-sn-glycerol 3-phosphate [cytosol] => ADP [cytosol] + H+ [cytosol] + 1,2-didodecanoyl-sn-glycerol 3-phosphate [periplasm] + Phosphate [cytosol]
   Genes: lcl_CP036345_1_prot_QMW72237_1_2654 or lcl_CP036345_1_prot_QMW72560_1_3014
   MetaNetX MNXR102304

59. Phosphatidate transport via ABC system (n-C14:0, periplasm) (PA140abcpp)
   ATP [cytosol] + H2O [cytosol] + 1,2-ditetradecanoyl-sn-glycerol 3-phosphate [cytosol] => ADP [cytosol] + H+ [cytosol] + 1,2-ditetradecanoyl-sn-glycerol 3-phosphate [periplasm] + Phosphate [cytosol]
   Genes: lcl_CP036345_1_prot_QMW72237_1_2654 or lcl_CP036345_1_prot_QMW72560_1_3014
   MetaNetX MNXR102305

60. Phosphatidate transport via ABC system (n-C14:1, periplasm) (PA141abcpp)
   ATP [cytosol] + H2O [cytosol] + 1,2-ditetradec-7-enoyl-sn-glycerol 3-phosphate [cytosol] => ADP [cytosol] + H+ [cytosol] + 1,2-ditetradec-7-enoyl-sn-glycerol 3-phosphate [periplasm] + Phosphate [cytosol]
   Genes: lcl_CP036345_1_prot_QMW72237_1_2654 or lcl_CP036345_1_prot_QMW72560_1_3014
   MetaNetX MNXR102306

61. Phosphatidate transport via ABC system (n-C16:0, periplasm) (PA160abcpp)
   ATP [cytosol] + H2O [cytosol] + 1,2-dihexadecanoyl-sn-glycerol 3-phosphate [cytosol] => ADP [cytosol] + H+ [cytosol] + 1,2-dihexadecanoyl-sn-glycerol 3-phosphate [periplasm] + Phosphate [cytosol]
   Genes: lcl_CP036345_1_prot_QMW72237_1_2654 or lcl_CP036345_1_prot_QMW72560_1_3014
   MetaNetX MNXR102307

62. Phosphatidate transport via ABC system (n-C16:1, periplasm) (PA161abcpp)
   ATP [cytosol] + H2O [cytosol] + 1,2-dihexadec-9-enoyl-sn-glycerol 3-phosphate [cytosol] => ADP [cytosol] + H+ [cytosol] + 1,2-dihexadec-9-enoyl-sn-glycerol 3-phosphate [periplasm] + Phosphate [cytosol]
   Genes: lcl_CP036345_1_prot_QMW72237_1_2654 or lcl_CP036345_1_prot_QMW72560_1_3014
   MetaNetX MNXR102308

63. Phosphatidate transport via ABC system (n-C18:0, periplasm) (PA180abcpp)
   ATP [cytosol] + H2O [cytosol] + 1,2-dioctadecanoyl-sn-glycerol 3-phosphate [cytosol] => ADP [cytosol] + H+ [cytosol] + 1,2-dioctadecanoyl-sn-glycerol 3-phosphate [periplasm] + Phosphate [cytosol]
   Genes: lcl_CP036345_1_prot_QMW72237_1_2654 or lcl_CP036345_1_prot_QMW72560_1_3014
   MetaNetX MNXR102309

64. Phosphatidate transport via ABC system (n-C18:1, periplasm) (PA181abcpp)
   ATP [cytosol] + H2O [cytosol] + 1,2-dioctadec-11-enoyl-sn-glycerol 3-phosphate [cytosol] => ADP [cytosol] + H+ [cytosol] + 1,2-dioctadec-11-enoyl-sn-glycerol 3-phosphate [periplasm] + Phosphate [cytosol]
   Genes: lcl_CP036345_1_prot_QMW72237_1_2654 or lcl_CP036345_1_prot_QMW72560_1_3014
   MetaNetX MNXR102310

65. Phosphatidylethanolamine transport via ABC system (n-C12:0, periplasm) (PE120abcpp)
   ATP [cytosol] + H2O [cytosol] + Phosphatidylethanolamine (didodecanoyl, n-C12:0) [cytosol] => ADP [cytosol] + H+ [cytosol] + Phosphatidylethanolamine (didodecanoyl, n-C12:0) [periplasm] + Phosphate [cytosol]
   Genes: lcl_CP036345_1_prot_QMW72237_1_2654 or lcl_CP036345_1_prot_QMW72560_1_3014
   MetaNetX MNXR102441

66. Phosphatidylethanolamine transport via ABC system (n-C14:1, periplasm) (PE141abcpp)
   ATP [cytosol] + H2O [cytosol] + Phosphatidylethanolamine (ditetradec-7-enoyl, n-C14:1) [cytosol] => ADP [cytosol] + H+ [cytosol] + Phosphatidylethanolamine (ditetradec-7-enoyl, n-C14:1) [periplasm] + Phosphate [cytosol]
   Genes: lcl_CP036345_1_prot_QMW72237_1_2654 or lcl_CP036345_1_prot_QMW72560_1_3014
   MetaNetX MNXR102443

67. Phosphatidylethanolamine transport via ABC system (n-C16:0, periplasm) (PE160abcpp)
   ATP [cytosol] + H2O [cytosol] + Phosphatidylethanolamine (dihexadecanoyl, n-C16:0) [cytosol] => ADP [cytosol] + H+ [cytosol] + Phosphatidylethanolamine (dihexadecanoyl, n-C16:0) [periplasm] + Phosphate [cytosol]
   Genes: lcl_CP036345_1_prot_QMW72237_1_2654 or lcl_CP036345_1_prot_QMW72560_1_3014
   MetaNetX MNXR102444

68. Phosphatidylethanolamine transport via ABC system (n-C16:1, periplasm) (PE161abcpp)
   ATP [cytosol] + H2O [cytosol] + Phosphatidylethanolamine (dihexadec-9enoyl, n-C16:1) [cytosol] => ADP [cytosol] + H+ [cytosol] + Phosphatidylethanolamine (dihexadec-9enoyl, n-C16:1) [periplasm] + Phosphate [cytosol]
   Genes: lcl_CP036345_1_prot_QMW72237_1_2654 or lcl_CP036345_1_prot_QMW72560_1_3014
   MetaNetX MNXR102445

69. Phosphatidylethanolamine transport via ABC system (n-C18:0, periplasm) (PE180abcpp)
   ATP [cytosol] + H2O [cytosol] + Phosphatidylethanolamine (dioctadecanoyl, n-C18:0) [cytosol] => ADP [cytosol] + H+ [cytosol] + Phosphatidylethanolamine (dioctadecanoyl, n-C18:0) [periplasm] + Phosphate [cytosol]
   Genes: lcl_CP036345_1_prot_QMW72237_1_2654 or lcl_CP036345_1_prot_QMW72560_1_3014
   MetaNetX MNXR102450

70. Phosphatidylethanolamine transport via ABC system (n-C18:1, periplasm) (PE181abcpp)
   ATP [cytosol] + H2O [cytosol] + Phosphatidylethanolamine (dioctadec-11-enoyl, n-C18:1) [cytosol] => ADP [cytosol] + H+ [cytosol] + Phosphatidylethanolamine (dioctadec-11-enoyl, n-C18:1) [periplasm] + Phosphate [cytosol]
   Genes: lcl_CP036345_1_prot_QMW72237_1_2654 or lcl_CP036345_1_prot_QMW72560_1_3014
   MetaNetX MNXR102459

71. Phosphatidylglycerol transport via ABC system (n-C12:0, periplasm) (PG120abcpp)
   ATP [cytosol] + H2O [cytosol] + Phosphatidylglycerol (didodecanoyl, n-C12:0) [cytosol] => ADP [cytosol] + H+ [cytosol] + Phosphatidylglycerol (didodecanoyl, n-C12:0) [periplasm] + Phosphate [cytosol]
   Genes: lcl_CP036345_1_prot_QMW72237_1_2654 or lcl_CP036345_1_prot_QMW72560_1_3014
   MetaNetX MNXR102516

72. Phosphatidylglycerol transport via ABC system (n-C14:0, periplasm) (PG140abcpp)
   ATP [cytosol] + H2O [cytosol] + Phosphatidylglycerol (ditetradecanoyl, n-C14:0) [cytosol] => ADP [cytosol] + H+ [cytosol] + Phosphatidylglycerol (ditetradecanoyl, n-C14:0) [periplasm] + Phosphate [cytosol]
   Genes: lcl_CP036345_1_prot_QMW72237_1_2654 or lcl_CP036345_1_prot_QMW72560_1_3014
   MetaNetX MNXR102517

73. Phosphatidylglycerol transport via ABC system (n-C14:1, periplasm) (PG141abcpp)
   ATP [cytosol] + H2O [cytosol] + Phosphatidylglycerol (ditetradec-7-enoyl, n-C14:1) [cytosol] => ADP [cytosol] + H+ [cytosol] + Phosphatidylglycerol (ditetradec-7-enoyl, n-C14:1) [periplasm] + Phosphate [cytosol]
   Genes: lcl_CP036345_1_prot_QMW72237_1_2654 or lcl_CP036345_1_prot_QMW72560_1_3014
   MetaNetX MNXR102518

74. Phosphatidylglycerol transport via ABC system (n-C16:0, periplasm) (PG160abcpp)
   ATP [cytosol] + H2O [cytosol] + Phosphatidylglycerol (dihexadecanoyl, n-C16:0) [cytosol] => ADP [cytosol] + H+ [cytosol] + Phosphatidylglycerol (dihexadecanoyl, n-C16:0) [periplasm] + Phosphate [cytosol]
   Genes: lcl_CP036345_1_prot_QMW72237_1_2654 or lcl_CP036345_1_prot_QMW72560_1_3014
   MetaNetX MNXR102519

75. Phosphatidylglycerol transport via ABC system (n-C16:1, periplasm) (PG161abcpp)
   ATP [cytosol] + H2O [cytosol] + Phosphatidylglycerol (dihexadec-9-enoyl, n-C16:1) [cytosol] => ADP [cytosol] + H+ [cytosol] + Phosphatidylglycerol (dihexadec-9-enoyl, n-C16:1) [periplasm] + Phosphate [cytosol]
   Genes: lcl_CP036345_1_prot_QMW72237_1_2654 or lcl_CP036345_1_prot_QMW72560_1_3014
   MetaNetX MNXR102520

76. Phosphatidylglycerol transport via ABC system (n-C18:0, periplasm) (PG180abcpp)
   ATP [cytosol] + H2O [cytosol] + Phosphatidylglycerol (dioctadecanoyl, n-C18:0) [cytosol] => ADP [cytosol] + H+ [cytosol] + Phosphatidylglycerol (dioctadecanoyl, n-C18:0) [periplasm] + Phosphate [cytosol]
   Genes: lcl_CP036345_1_prot_QMW72237_1_2654 or lcl_CP036345_1_prot_QMW72560_1_3014
   MetaNetX MNXR102521

77. Phosphatidylglycerol transport via ABC system (n-C18:1, periplasm) (PG181abcpp)
   ATP [cytosol] + H2O [cytosol] + Phosphatidylglycerol (dioctadec-11-enoyl, n-C18:1) [cytosol] => ADP [cytosol] + H+ [cytosol] + Phosphatidylglycerol (dioctadec-11-enoyl, n-C18:1) [periplasm] + Phosphate [cytosol]
   Genes: lcl_CP036345_1_prot_QMW72237_1_2654 or lcl_CP036345_1_prot_QMW72560_1_3014
   MetaNetX MNXR102524

78. Phosphatidylglycerophosphate transport via ABC system (n-C12:0, periplasm) (PGP120abcpp)
   ATP [cytosol] + H2O [cytosol] + Phosphatidylglycerophosphate (didodecanoyl, n-C12:0) [cytosol] => ADP [cytosol] + H+ [cytosol] + Phosphatidylglycerophosphate (didodecanoyl, n-C12:0) [periplasm] + Phosphate [cytosol]
   Genes: lcl_CP036345_1_prot_QMW72237_1_2654 or lcl_CP036345_1_prot_QMW72560_1_3014
   MetaNetX MNXR102550

79. Phosphatidylglycerophosphate transport via ABC system (n-C14:0, periplasm) (PGP140abcpp)
   ATP [cytosol] + H2O [cytosol] + Phosphatidylglycerophosphate (ditetradecanoyl, n-C14:0) [cytosol] => ADP [cytosol] + H+ [cytosol] + Phosphatidylglycerophosphate (ditetradecanoyl, n-C14:0) [periplasm] + Phosphate [cytosol]
   Genes: lcl_CP036345_1_prot_QMW72237_1_2654 or lcl_CP036345_1_prot_QMW72560_1_3014
   MetaNetX MNXR102551

80. Phosphatidylglycerophosphate transport via ABC system (n-C14:1, periplasm) (PGP141abcpp)
   ATP [cytosol] + H2O [cytosol] + Phosphatidylglycerophosphate (ditetradec-7-enoyl, n-C14:1) [cytosol] => ADP [cytosol] + H+ [cytosol] + Phosphatidylglycerophosphate (ditetradec-7-enoyl, n-C14:1) [periplasm] + Phosphate [cytosol]
   Genes: lcl_CP036345_1_prot_QMW72237_1_2654 or lcl_CP036345_1_prot_QMW72560_1_3014
   MetaNetX MNXR102552

81. Phosphatidylglycerophosphate transport via ABC system (n-C16:0, periplasm) (PGP160abcpp)
   ATP [cytosol] + H2O [cytosol] + Phosphatidylglycerophosphate (dihexadecanoyl, n-C16:0) [cytosol] => ADP [cytosol] + H+ [cytosol] + Phosphatidylglycerophosphate (dihexadecanoyl, n-C16:0) [periplasm] + Phosphate [cytosol]
   Genes: lcl_CP036345_1_prot_QMW72237_1_2654 or lcl_CP036345_1_prot_QMW72560_1_3014
   MetaNetX MNXR102553

82. Phosphatidylglycerophosphate transport via ABC system (n-C16:1, periplasm) (PGP161abcpp)
   ATP [cytosol] + H2O [cytosol] + Phosphatidylglycerophosphate (dihexadec-9-enoyl, n-C16:1) [cytosol] => ADP [cytosol] + H+ [cytosol] + Phosphatidylglycerophosphate (dihexadec-9-enoyl, n-C16:1) [periplasm] + Phosphate [cytosol]
   Genes: lcl_CP036345_1_prot_QMW72237_1_2654 or lcl_CP036345_1_prot_QMW72560_1_3014
   MetaNetX MNXR102554

83. Phosphatidylglycerophosphate transport via ABC system (n-C18:0, periplasm) (PGP180abcpp)
   ATP [cytosol] + H2O [cytosol] + Phosphatidylglycerophosphate (dioctadecanoyl, n-C18:0) [cytosol] => ADP [cytosol] + H+ [cytosol] + Phosphatidylglycerophosphate (dioctadecanoyl, n-C18:0) [periplasm] + Phosphate [cytosol]
   Genes: lcl_CP036345_1_prot_QMW72237_1_2654 or lcl_CP036345_1_prot_QMW72560_1_3014
   MetaNetX MNXR102555

84. Phosphatidylglycerophosphate transport via ABC system (n-C18:1, periplasm) (PGP181abcpp)
   ATP [cytosol] + H2O [cytosol] + Phosphatidylglycerophosphate (dioctadec-11-enoyl, n-C18:1) [cytosol] => ADP [cytosol] + H+ [cytosol] + Phosphatidylglycerophosphate (dioctadec-11-enoyl, n-C18:1) [periplasm] + Phosphate [cytosol]
   Genes: lcl_CP036345_1_prot_QMW72237_1_2654 or lcl_CP036345_1_prot_QMW72560_1_3014
   MetaNetX MNXR102558

85. Inorganic diphosphatase (one proton translocation) (periplasm) (PPA_1pp), EC 3.6.1.1
   H2O [cytosol] + Diphosphate [cytosol] => H+ [periplasm] + 2 Phosphate [cytosol]
   Genes: lcl_CP036345_1_prot_QMW70609_1_901
   Rhea 24576, 24577; KEGG R00004; MetaNetX MNXR100808

86. Na+/Propionate symporter (periplasm) (PPAt4pp)
   Sodium [periplasm] + Propionate (n-C3:0) [periplasm] => Sodium [cytosol] + Propionate (n-C3:0) [cytosol]
   Genes: lcl_CP036345_1_prot_QMW71880_1_2265
   MetaNetX MNXR103093

87. Propanol transport in via proton symport (periplasm) (PPOHt2pp)
   H+ [periplasm] + 1-Propanol [periplasm] => H+ [cytosol] + 1-Propanol [cytosol]
   MetaNetX MNXR103124

88. Na+/Proline-L symporter (periplasm) (PROt4pp)
   Sodium [periplasm] + L-Proline [periplasm] => Sodium [cytosol] + L-Proline [cytosol]
   Genes: lcl_CP036345_1_prot_QMW71880_1_2265
   Rhea 28967, 28968; MetaNetX MNXR103197

89. Putrescine transport via ABC system (periplasm) (PTRCabcpp), EC 3.6.3.31
   ATP [cytosol] + H2O [cytosol] + Putrescine [periplasm] => ADP [cytosol] + H+ [cytosol] + Phosphate [cytosol] + Putrescine [cytosol]
   Genes: lcl_CP036345_1_prot_QMW72044_1_2440 or (lcl_CP036345_1_prot_QMW71906_1_2291 and lcl_CP036345_1_prot_QMW72044_1_2440)
   Rhea 29995, 29996; MetaNetX MNXR103338

90. R 3 Hydroxy acid transport diffusion C101   periplasm (RHA101tpp)
   3 Hydroxy 4Z decenic acid [periplasm] <=> 3 Hydroxy 4Z decenic acid [cytosol]

91. D-ribose transport via ABC system (periplasm) (RIBabcpp), EC 3.6.3.17
   ATP [cytosol] + H2O [cytosol] + D-Ribose [periplasm] => ADP [cytosol] + H+ [cytosol] + Phosphate [cytosol] + D-Ribose [cytosol]
   Genes: lcl_CP036345_1_prot_QMW72508_1_2960
   Rhea 29903, 29904; MetaNetX MNXR104034

92. Sulfite transport via ABC system (periplasm) (SO3abcpp)
   ATP [cytosol] + H2O [cytosol] + Sulfite [periplasm] => ADP [cytosol] + H+ [cytosol] + Phosphate [cytosol] + Sulfite [cytosol]
   Genes: lcl_CP036345_1_prot_QMW70175_1_436 or lcl_CP036345_1_prot_QMW72508_1_2960
   MetaNetX MNXR104458

93. Sucrose transport via PEP:Pyr  (periplasm) (SUCptspp)
   Phosphoenolpyruvate [cytosol] + Sucrose [periplasm] => Pyruvate [cytosol] + Sucrose 6-phosphate [cytosol]
   Genes: lcl_CP036345_1_prot_QMW72610_1_3066
   MetaNetX MNXR104643

94. Trinitrotoluene transport via diffusion  periplasm to cytosol  irreversible (TNTtpp)
   2 4 6 Trinitrotoluene [periplasm] => 2 4 6 Trinitrotoluene [cytosol]

95. Trehalose transport via PEP:Pyr PTS (periplasm) (TREptspp), EC 2.7.1.69
   Phosphoenolpyruvate [cytosol] + Trehalose [periplasm] => Pyruvate [cytosol] + Alpha,alpha'-Trehalose 6-phosphate [cytosol]
   Genes: lcl_CP036345_1_prot_QMW72610_1_3066
   MetaNetX MNXR104931

96. Urea transport via facilitate diffusion (periplasm) (UREAtpp)
   Urea [periplasm] <=> Urea [cytosol]
   Rhea 32799, 32800; MetaNetX MNXR105156

97. Zinc transport out via antiport (periplasm) (ZN2t4pp)
   H+ [periplasm] + Potassium [periplasm] + Zinc [cytosol] => H+ [cytosol] + Potassium [cytosol] + Zinc [periplasm]
   Genes: lcl_CP036345_1_prot_QMW70707_1_1007
   MetaNetX MNXR105279

98. Chromate transport via ABC system (periplasm) (CRO4abcpp)
   ATP [cytosol] + Chromate [periplasm] + H2O [cytosol] => ADP [cytosol] + Chromate [cytosol] + H+ [cytosol] + Phosphate [cytosol]
   Genes: lcl_CP036345_1_prot_QMW70175_1_436 or lcl_CP036345_1_prot_QMW72508_1_2960
   MetaNetX MNXR96912

99. Chromate transport out via proton antiport (cytoplasm to periplasm) (CRO4t3pp)
   Chromate [cytosol] + H+ [periplasm] => Chromate [periplasm] + H+ [cytosol]
   Genes: lcl_CP036345_1_prot_QMW71642_1_2011
   MetaNetX MNXR96913

100. L-cysteine uptake via ABC system (periplasm) (CYSabcpp), EC 3.6.3.21
   ATP [cytosol] + L-Cysteine [periplasm] + H2O [cytosol] => ADP [cytosol] + L-Cysteine [cytosol] + H+ [cytosol] + Phosphate [cytosol]
   Genes: lcl_CP036345_1_prot_QMW70534_1_824
   Rhea 29783, 29784; MetaNetX MNXR97025

101. L-cysteine export via facilitated transport (CYStpp)
   L-Cysteine [cytosol] => L-Cysteine [periplasm]
   Genes: lcl_CP036345_1_prot_QMW70214_1_476 or lcl_CP036345_1_prot_QMW72958_1_82
   Rhea 29655, 29656; MetaNetX MNXR97029

102. Spermidine transport via ABC system (periplasm) (SPMDabcpp), EC 3.6.3.31
   ATP [cytosol] + H2O [cytosol] + Spermidine [periplasm] => ADP [cytosol] + H+ [cytosol] + Phosphate [cytosol] + Spermidine [cytosol]
   Genes: lcl_CP036345_1_prot_QMW72044_1_2440 or (lcl_CP036345_1_prot_QMW71906_1_2291 and lcl_CP036345_1_prot_QMW72044_1_2440)
   Rhea 29999, 30000; MetaNetX MNXR104494

103. Spermidine transport out via proton antiport (periplasm) (SPMDt3pp)
   H+ [periplasm] + Spermidine [cytosol] => H+ [cytosol] + Spermidine [periplasm]
   Rhea 28735, 28736; MetaNetX MNXR104497